One subsystem of AGORA2 Acinetobacter pittii CIP 70 29, a genome-scale metabolic model of Acinetobacter pittii CIP 70 29, version 2.01: 3 reactions and 1 gene.

1. N(alpha)-Benzyloxycarbonyl-L-leucine diffusion extracellular to periplasm
   N(alpha)-Benzyloxycarbonyl-L-leucine [extracellular space] <-> N(alpha)-Benzyloxycarbonyl-L-leucine [periplasm]

2. Indole-3-pyruvate decarboxylase, EC 4.1.1.43, 4.1.1.74
   H+ + Indolepyruvate <-> CO2 + indol-3-ylacetaldehyde  (cytosol)
   Genes: F928_RS06725

3. Toluene diffusion extracellular to periplasm
   Toluene [extracellular space] <-> Toluene [periplasm]

Subsystem: Transport, extracellular